Lactobacillus plantarum WCFS1 (Tjmoutinho/Lactobacillus): Tryptophan metabolism
Organism: Lactiplantibacillus plantarum WCFS1
3 reactions and 3 genes.
The model file names no subsystems; reactions are grouped by the subsystem or pathway that their identifiers have in BiGG, VMH, KEGG or MetaCyc, so a group may be only a fragment of its pathway.

- H2O + NADP + 5-(2'-Formylethyl)-4,6-dihydroxypicolinate <=> NADPH + 2 H+ + 5-(2'-Carboxyethyl)-4,6-dihydroxypicolinate in the cytosol. rxn03366 (EC 1.2.1.-), encoded by 220668_._9_._peg_._1132 or 220668_._9_._peg_._2160.
- H2O + NAD + 5-(2'-Formylethyl)-4,6-dihydroxypicolinate <=> NADH + 2 H+ + 5-(2'-Carboxyethyl)-4,6-dihydroxypicolinate in the cytosol. rxn03365 (EC 1.2.1.-), encoded by 220668_._9_._peg_._1132 or 220668_._9_._peg_._2160.
- H2O + Indole-3-acetamide => NH3 + Indoleacetate in the cytosol. Indole-3-acetamide amidohydrolase (EC 3.5.1.4), encoded by 220668_._9_._peg_._353.